Benzoate degradation in an organism or community that the file does not name
Subsystem of Pseudomonas_E_sp_S36_bc31_testmultiplegenomes (TheMEMOLab/SalmonMicrobialGenomeAtlas_SMGA), a genome-scale metabolic model of an organism or community that the file does not name. It holds 11 reactions and 21 genes.
The model file names no subsystems; reactions are grouped by the subsystem or pathway that their identifiers have in BiGG, VMH, KEGG or MetaCyc, so a group may be only a fragment of its pathway.

- H+ + O2 + NADPH + 4-Hydroxybenzoate => H2O + NADP+ + 34dhb in the cytosol. 4 hydroxybenzoate NADPH oxygen oxidoreductase 3 hydroxylating (EC 1.14.13.2, 1.14.13.33), encoded by Pseudomonas_E_sp._S36_bc31__testmultiplegenomes.RAST.CDS.5564 or Pseudomonas_E_sp._S36_bc31__testmultiplegenomes.RAST.CDS.5563.
- O2 + 34dhb => 2 H+ + 3cmuc in the cytosol. Protocatechuate oxygen 3 4 oxidoreductase decyclizing (EC 1.13.11.3), encoded by Pseudomonas_E_sp._S36_bc31__testmultiplegenomes.RAST.CDS.2803 or Pseudomonas_E_sp._S36_bc31__testmultiplegenomes.RAST.CDS.2804.
- 2c25dho <=> H+ + 3cmuc in the cytosol. 2 Carboxy 2 5 dihydro 5 oxofuran 2 acetate lyase decyclizing (EC 5.5.1.2), encoded by Pseudomonas_E_sp._S36_bc31__testmultiplegenomes.RAST.CDS.2800.
- H+ + NADPH + Acetoacetyl-CoA => NADP+ + (S)-3-Hydroxybutanoyl-CoA in the cytosol. S 3 Hydroxybutanoyl CoA NADP plus oxidoreductase (EC 1.1.1.157), encoded by Pseudomonas_E_sp._S36_bc31__testmultiplegenomes.RAST.CDS.696.
- H+ + 2c25dho => CO2 + 5-Oxo-4,5-dihydrofuran-2-acetate in the cytosol. 4 Carboxymuconolactone carboxy lyase (EC 4.1.1.44), encoded by Pseudomonas_E_sp._S36_bc31__testmultiplegenomes.RAST.CDS.2798 or Pseudomonas_E_sp._S36_bc31__testmultiplegenomes.RAST.CDS.1633 or Pseudomonas_E_sp._S36_bc31__testmultiplegenomes.RAST.CDS.3260 or Pseudomonas_E_sp._S36_bc31__testmultiplegenomes.RAST.CDS.146.
- H2O + 5-Oxo-4,5-dihydrofuran-2-acetate => H+ + 3-Oxoadipate in the cytosol. 4 carboxymethylbut 3 en 4 olide enol lactonohydrolase (EC 3.1.1.24), encoded by Pseudomonas_E_sp._S36_bc31__testmultiplegenomes.RAST.CDS.2799 or Pseudomonas_E_sp._S36_bc31__testmultiplegenomes.RAST.CDS.2.
- 5 H+ + Succinyl-CoA + 3-Oxoadipate <=> Succinate + 3-Oxoadipyl-CoA in the cytosol. Succinyl CoA 3 oxoadipate CoA transferase (EC 2.8.3.6), encoded by Pseudomonas_E_sp._S36_bc31__testmultiplegenomes.RAST.CDS.1847 or Pseudomonas_E_sp._S36_bc31__testmultiplegenomes.RAST.CDS.1846 or Pseudomonas_E_sp._S36_bc31__testmultiplegenomes.RAST.CDS.2807 or Pseudomonas_E_sp._S36_bc31__testmultiplegenomes.RAST.CDS.2806.
- H+ + O2 + NADH + Benzoate => NAD+ + Cis-1,2-Dihydroxycyclohexa-3,5-diene-1-carboxylate in the cytosol. R05621 (EC 1.14.12.10), encoded by Pseudomonas_E_sp._S36_bc31__testmultiplegenomes.RAST.CDS.1593 or Pseudomonas_E_sp._S36_bc31__testmultiplegenomes.RAST.CDS.1594 or Pseudomonas_E_sp._S36_bc31__testmultiplegenomes.RAST.CDS.1592.
- NAD+ + Cis-1,2-Dihydroxycyclohexa-3,5-diene-1-carboxylate => CO2 + NADH + Catechol in the cytosol. 1R 6S 1 6 dihydroxycyclohexa 2 4 diene 1 carboxylate NAD plus oxidoreductase decarboxylating (EC 1.3.1.25), encoded by Pseudomonas_E_sp._S36_bc31__testmultiplegenomes.RAST.CDS.1591.
- O2 + Catechol => 2 H+ + Cis,cis-Muconate in the cytosol. Catechol oxygen 1 2 oxidoreductasedecyclizing (EC 1.13.11.1), encoded by Pseudomonas_E_sp._S36_bc31__testmultiplegenomes.RAST.CDS.1587.
- H+ + O2 + NADPH + Benzoate => NADP+ + Cis-1,2-Dihydroxycyclohexa-3,5-diene-1-carboxylate in the cytosol. R05622 (EC 1.14.12.10), encoded by Pseudomonas_E_sp._S36_bc31__testmultiplegenomes.RAST.CDS.1593 or Pseudomonas_E_sp._S36_bc31__testmultiplegenomes.RAST.CDS.1594.

Genes: Pseudomonas_E_sp._S36_bc31__testmultiplegenomes.RAST.CDS.1591, Pseudomonas_E_sp._S36_bc31__testmultiplegenomes.RAST.CDS.1587, Pseudomonas_E_sp._S36_bc31__testmultiplegenomes.RAST.CDS.5564, Pseudomonas_E_sp._S36_bc31__testmultiplegenomes.RAST.CDS.5563, Pseudomonas_E_sp._S36_bc31__testmultiplegenomes.RAST.CDS.2803, Pseudomonas_E_sp._S36_bc31__testmultiplegenomes.RAST.CDS.2804, Pseudomonas_E_sp._S36_bc31__testmultiplegenomes.RAST.CDS.696, Pseudomonas_E_sp._S36_bc31__testmultiplegenomes.RAST.CDS.1847, Pseudomonas_E_sp._S36_bc31__testmultiplegenomes.RAST.CDS.1846, Pseudomonas_E_sp._S36_bc31__testmultiplegenomes.RAST.CDS.2807, Pseudomonas_E_sp._S36_bc31__testmultiplegenomes.RAST.CDS.2806, Pseudomonas_E_sp._S36_bc31__testmultiplegenomes.RAST.CDS.2799, Pseudomonas_E_sp._S36_bc31__testmultiplegenomes.RAST.CDS.2, Pseudomonas_E_sp._S36_bc31__testmultiplegenomes.RAST.CDS.2800, Pseudomonas_E_sp._S36_bc31__testmultiplegenomes.RAST.CDS.2798, Pseudomonas_E_sp._S36_bc31__testmultiplegenomes.RAST.CDS.1633, Pseudomonas_E_sp._S36_bc31__testmultiplegenomes.RAST.CDS.3260, Pseudomonas_E_sp._S36_bc31__testmultiplegenomes.RAST.CDS.146, Pseudomonas_E_sp._S36_bc31__testmultiplegenomes.RAST.CDS.1593, Pseudomonas_E_sp._S36_bc31__testmultiplegenomes.RAST.CDS.1594, Pseudomonas_E_sp._S36_bc31__testmultiplegenomes.RAST.CDS.1592